AGORA 1.03 Cloacibacillus evryensis DSM 19522: Heme synthesis
Organism: Cloacibacillus evryensis DSM 19522
5 reactions and 6 genes.

reaction | equation | compartment | EC | gene rule | PMID
Coproporphyrinogen Oxidase (O2 Required) | Coproporphyrinogen III + 2 H+ + O2 → 2 CO2 + 2 H2O + Protoporphyrinogen IX | cytosol | 1.3.3.3 | g.216301.CDS.1273 | -
glutamate-1-semialdehyde aminotransferase | L-Glutamate 1-semialdehyde ⇌ 5-Amino-4-oxopentanoate | cytosol | 5.4.3.8 | g.216301.CDS.691 or g.216301.CDS.256 | -
Porphobilinogen Synthase | 2 5-Amino-4-oxopentanoate → 2 H2O + H+ + Porphobilinogen | cytosol | 4.2.1.24 | g.216301.CDS.636 | -
Hydroxymethylbilane Synthase | H2O + 4 Porphobilinogen → Hydroxymethylbilane + 4 Ammonium | cytosol | 2.5.1.61, 4.3.1.8 | g.216301.CDS.785 | -
Uroporphyrinogen-Iii Synthase | Hydroxymethylbilane → H2O + Uroporphyrinogen III | cytosol | 4.2.1.75 | g.216301.CDS.517 | -